Arginine and proline metabolism - Rahnella aquatilis HX2
KEGG pathway raa00330
Organism: Rahnella aquatilis HX2 (Prokaryotes > Bacteria > Enterobacteria > Rahnella)
The steps and any description are KEGG's general ones. This genome's genes are matched to them by orthology.
Class: Metabolism > Amino acid metabolism

[Arginine succinyltransferase pathway, arginine => glutamate (module M00879, complete in this genome)]
1) L-Arginine => N2-Succinyl-L-arginine. Succinyl-CoA + L-Arginine <=> CoA + N2-Succinyl-L-arginine (R00832, EC 2.3.1.109). Catalysed by arginine N-succinyltransferase: Q7S_08165.
2) N2-Succinyl-L-arginine => N2-Succinyl-L-ornithine. N2-Succinyl-L-arginine + 2 H2O <=> N2-Succinyl-L-ornithine + CO2 + 2 Ammonia (R04189, EC 3.5.3.23). Catalysed by succinylarginine dihydrolase: Q7S_08175.
3) N2-Succinyl-L-ornithine => N-Succinyl-L-glutamate 5-semialdehyde. N2-Succinyl-L-ornithine + 2-Oxoglutarate <=> N-Succinyl-L-glutamate 5-semialdehyde + L-Glutamate (R04217, EC 2.6.1.81). Catalysed by succinylornithine aminotransferase: Q7S_08160.
4) N-Succinyl-L-glutamate 5-semialdehyde => N-Succinyl-L-glutamate. N-Succinyl-L-glutamate 5-semialdehyde + NAD+ + H2O <=> N-Succinyl-L-glutamate + NADH + H+ (R05049, EC 1.2.1.71). Catalysed by succinylglutamic semialdehyde dehydrogenase: Q7S_08170.
5) N-Succinyl-L-glutamate => L-Glutamate. N-Succinyl-L-glutamate + H2O <=> L-Glutamate + Succinate (R00411, EC 3.5.1.96). Catalysed by succinylglutamate desuccinylase: Q7S_08180.

[Proline biosynthesis, glutamate => proline (module M00015, complete in this genome)]
1) L-Glutamate => L-Glutamyl 5-phosphate. ATP + L-Glutamate <=> ADP + L-Glutamyl 5-phosphate (R00239, EC 2.7.2.11). Catalysed by glutamate 5-kinase: Q7S_04555.
2) L-Glutamyl 5-phosphate => L-Glutamate 5-semialdehyde. L-Glutamate 5-semialdehyde + Orthophosphate + NADP+ <=> L-Glutamyl 5-phosphate + NADPH + H+ (R03313, EC 1.2.1.41). Catalysed by glutamate-5-semialdehyde dehydrogenase: proA (Q7S_04560).
3) L-Glutamate 5-semialdehyde <=> (S)-1-Pyrroline-5-carboxylate. L-Glutamate 5-semialdehyde <=> (S)-1-Pyrroline-5-carboxylate + H2O (R03314). Non-enzymatic.
4) (S)-1-Pyrroline-5-carboxylate <=> L-Proline. L-Proline + NADP+ <=> (S)-1-Pyrroline-5-carboxylate + NADPH + H+ (R01251, EC 1.5.1.2). Catalysed by pyrroline-5-carboxylate reductase: Q7S_09355, Q7S_17875, Q7S_25036.

[Proline degradation, proline => glutamate (module M00970, complete in this genome)]
1) L-Proline => (S)-1-Pyrroline-5-carboxylate. L-Proline + Quinone <=> (S)-1-Pyrroline-5-carboxylate + Hydroquinone (R01253, EC 1.5.5.2). Catalysed by RHH-type transcriptional regulator, proline utilization regulon repressor / proline dehydrogenase / delta 1-pyrroline-5-carboxylate dehydrogenase: putA (Q7S_12465).
2) (S)-1-Pyrroline-5-carboxylate <=> L-Glutamate 5-semialdehyde. L-Glutamate 5-semialdehyde <=> (S)-1-Pyrroline-5-carboxylate + H2O (R03314). Non-enzymatic.
3) L-Glutamate 5-semialdehyde => L-Glutamate. L-Glutamate 5-semialdehyde + NADP+ + H2O <=> L-Glutamate + NADPH + H+ (R13148, EC 1.2.1.88). Catalysed by RHH-type transcriptional regulator, proline utilization regulon repressor / proline dehydrogenase / delta 1-pyrroline-5-carboxylate dehydrogenase: putA.

[Polyamine biosynthesis, arginine => agmatine => putrescine => spermidine (module M00133, partly present)]
1) L-Arginine => Agmatine. L-Arginine <=> Agmatine + CO2 (R00566, EC 4.1.1.19). Catalysed by arginine decarboxylase: Q7S_17790.
2) Agmatine => Putrescine. Reaction R01157. No gene is listed for this step.
3) New starting compound: S-Adenosyl-L-methionine => S-Adenosylmethioninamine. S-Adenosyl-L-methionine + H+ <=> S-Adenosylmethioninamine + CO2 (R00178, EC 4.1.1.50). Catalysed by S-adenosylmethionine decarboxylase: Q7S_18780.
4) S-Adenosylmethioninamine + Putrescine => Spermidine. S-Adenosylmethioninamine + Putrescine <=> 5'-Methylthioadenosine + Spermidine (R01920, EC 2.5.1.16). Catalysed by spermidine synthase: Q7S_18775.

[GABA biosynthesis, prokaryotes, putrescine => GABA (module M00136, partly present)]
1) Putrescine => gamma-L-Glutamylputrescine. ATP + L-Glutamate + Putrescine <=> ADP + Orthophosphate + gamma-L-Glutamylputrescine (R07414, EC 6.3.1.11). Catalysed by gamma-glutamylputrescine synthase: Q7S_07630.
2) gamma-L-Glutamylputrescine => gamma-Glutamyl-gamma-aminobutyraldehyde. gamma-L-Glutamylputrescine + H2O + Oxygen <=> gamma-Glutamyl-gamma-aminobutyraldehyde + Ammonia + Hydrogen peroxide (R07415, EC 1.4.3.-). Catalysed by gamma-glutamylputrescine oxidase: Q7S_07615.
3) gamma-Glutamyl-gamma-aminobutyraldehyde => 4-(L-gamma-Glutamylamino)butanoate. Reaction R07417 or R07418. No gene is listed for this step.
4) 4-(L-gamma-Glutamylamino)butanoate => 4-Aminobutanoate. 4-(L-gamma-Glutamylamino)butanoate + H2O <=> 4-Aminobutanoate + L-Glutamate (R07419, EC 3.5.1.94). Catalysed by gamma-glutamyl-gamma-aminobutyrate hydrolase: puuD (Q7S_07625).

[Further reactions]
* (S)-1-Pyrroline-5-carboxylate <=> L-Proline. L-Proline + NAD+ <=> (S)-1-Pyrroline-5-carboxylate + NADH + H+ (R01248, EC 1.5.1.2). Catalysed by pyrroline-5-carboxylate reductase: Q7S_09355, Q7S_17875, Q7S_25036.
* L-Ornithine => Putrescine. L-Ornithine <=> Putrescine + CO2 (R00670, EC 4.1.1.17). Catalysed by ornithine decarboxylase: Q7S_17990.
* Agmatine => N-Carbamoylputrescine. Agmatine + H2O <=> N-Carbamoylputrescine + Ammonia (R01416, EC 3.5.3.12). Catalysed by agmatine deiminase: Q7S_04360.
* N-Carbamoylputrescine => Putrescine. N-Carbamoylputrescine + H2O <=> Putrescine + CO2 + Ammonia (R01152, EC 3.5.1.53). Catalysed by N-carbamoylputrescine amidase: Q7S_04355.
* Putrescine => N-Acetylputrescine. Acetyl-CoA + Putrescine <=> CoA + N-Acetylputrescine (R01154, EC 2.3.1.57). Catalysed by diamine N-acetyltransferase: Q7S_16520.
* Putrescine => 4-Aminobutyraldehyde. Putrescine + 2-Oxoglutarate <=> 4-Aminobutyraldehyde + L-Glutamate (R01155, EC 2.6.1.82). Catalysed by putrescine aminotransferase: Q7S_09650.
* Creatinine <=> Creatine. Creatinine + H2O <=> Creatine (R01884, EC 3.5.2.10). Catalysed by creatinine amidohydrolase: Q7S_09265.
* Creatinine => N-Methylhydantoin. Creatinine + H2O <=> N-Methylhydantoin + Ammonia (R02922, EC 3.5.4.21). Catalysed by cytosine/creatinine deaminase: Q7S_01380, Q7S_09275.
* L-Glutamate 5-semialdehyde => L-Glutamate. L-Glutamate 5-semialdehyde + NAD+ + H2O <=> L-Glutamate + NADH + H+ (R00245, EC 1.2.1.88). Catalysed by RHH-type transcriptional regulator, proline utilization regulon repressor / proline dehydrogenase / delta 1-pyrroline-5-carboxylate dehydrogenase: putA.
* (S)-1-Pyrroline-5-carboxylate => L-Glutamate. (S)-1-Pyrroline-5-carboxylate + NAD+ + 2 H2O <=> L-Glutamate + NADH + H+ (R00707, EC 1.2.1.88). Catalysed by RHH-type transcriptional regulator, proline utilization regulon repressor / proline dehydrogenase / delta 1-pyrroline-5-carboxylate dehydrogenase: putA.
* L-1-Pyrroline-3-hydroxy-5-carboxylate => Hydroxyproline. Hydroxyproline + NAD+ <=> L-1-Pyrroline-3-hydroxy-5-carboxylate + NADH + H+ (R03291, EC 1.5.1.2). Catalysed by pyrroline-5-carboxylate reductase: Q7S_09355, Q7S_17875, Q7S_25036.
* L-1-Pyrroline-3-hydroxy-5-carboxylate => Hydroxyproline. Hydroxyproline + NADP+ <=> L-1-Pyrroline-3-hydroxy-5-carboxylate + NADPH + H+ (R03293, EC 1.5.1.2). Catalysed by pyrroline-5-carboxylate reductase: Q7S_09355, Q7S_17875, Q7S_25036.
* L-4-Hydroxyglutamate semialdehyde => L-erythro-4-Hydroxyglutamate. L-erythro-4-Hydroxyglutamate + NADH + H+ <=> L-4-Hydroxyglutamate semialdehyde + NAD+ + H2O (R05051, EC 1.2.1.88). Catalysed by RHH-type transcriptional regulator, proline utilization regulon repressor / proline dehydrogenase / delta 1-pyrroline-5-carboxylate dehydrogenase: putA.
* L-erythro-4-Hydroxyglutamate => (4R)-4-Hydroxy-2-oxoglutarate. L-erythro-4-Hydroxyglutamate + 2-Oxoglutarate <=> (4R)-4-Hydroxy-2-oxoglutarate + L-Glutamate (R05052, EC 2.6.1.1). Catalysed by aspartate aminotransferase: Q7S_13500, Q7S_08040; aspartate aminotransferase: Q7S_07385.
* L-erythro-4-Hydroxyglutamate => (4R)-4-Hydroxy-2-oxoglutarate. D-Aspartate + (4R)-4-Hydroxy-2-oxoglutarate <=> Oxaloacetate + L-erythro-4-Hydroxyglutamate (R05053, EC 2.6.1.21). Catalysed by D-alanine transaminase: Q7S_12340.
* L-1-Pyrroline-3-hydroxy-5-carboxylate => L-erythro-4-Hydroxyglutamate. L-1-Pyrroline-3-hydroxy-5-carboxylate + NAD+ + 2 H2O <=> L-erythro-4-Hydroxyglutamate + NADH + H+ (R04444, EC 1.2.1.88). Catalysed by RHH-type transcriptional regulator, proline utilization regulon repressor / proline dehydrogenase / delta 1-pyrroline-5-carboxylate dehydrogenase: putA.
* L-1-Pyrroline-3-hydroxy-5-carboxylate => L-erythro-4-Hydroxyglutamate. L-1-Pyrroline-3-hydroxy-5-carboxylate + NADP+ + 2 H2O <=> L-erythro-4-Hydroxyglutamate + NADPH + H+ (R04445, EC 1.2.1.88). Catalysed by RHH-type transcriptional regulator, proline utilization regulon repressor / proline dehydrogenase / delta 1-pyrroline-5-carboxylate dehydrogenase: putA.
* Peptide => L-Proline. Peptide + H2O <=> L-Proline + Peptide (R00135, EC 3.4.11.5). Catalysed by proline iminopeptidase: Q7S_14550.

[Modules complete in this genome]
* Proline biosynthesis, glutamate => proline (M00015)
* Arginine succinyltransferase pathway, arginine => glutamate (M00879)
* Proline degradation, proline => glutamate (M00970)
